Toluene degradation in Saccharophagus degradans (strain 2-40 / ATCC 43961 / DSM 17024)
Subsystem of Path2Models BMID000000141831, a genome-scale metabolic model of Saccharophagus degradans (strain 2-40 / ATCC 43961 / DSM 17024). It holds 3 reactions and 2 genes.
The model assigns no subsystems; reactions are grouped by the KEGG pathway of their KEGG reaction, so a group may be only a fragment of its pathway. Arrows are two-way because the pipeline did not curate directions.

- H2O + 3-Chloro-2-methyldienelactone <-> H(+) + 3-chloro-2-methyl-maleylacetate in the intracellular. dienelactone hydrolase (EC 3.1.1.45), encoded by SDE_RS08090.
- H2O + 2-chloro-5-methyl-dienelactone <-> H(+) + 2-chloro-5-methyl-maleylacetate in the intracellular. dienelactone hydrolase (EC 3.1.1.-, 3.1.1.45), encoded by SDE_RS08090.
- H2O + 3-phenylphenol + NADP(+) <-> H(+) + dioxygen + NADPH + toluene in the intracellular. Toluene,NADPH:oxogen oxidoreductase (3-hydroxylating) (EC 1.14.13.-), encoded by tolQ.